Flavonoid, isoflavonoid, and polyphenol metabolism in Escherichia coli KD2
Subsystem of AGORA2 Escherichia coli KD2, a genome-scale metabolic model of Escherichia coli KD2, version 2.01. It holds 24 reactions and 22 genes.

reaction | equation | compartment | EC | gene rule | PMID
S-Adenosyl-L-methionine:zymosterol C-methyltransferase | S-Adenosyl-L-methionine + zymosterol <-> S-Adenosyl-L-homocysteine + Fecosterol + H+ | cytosol | - | WP_000816232.1 or ECKD2_RS05645 | -
S-Adenosyl-L-methionine: Cycloartenol Methyltransferase | S-Adenosyl-L-methionine + Cycloartenol <-> 24-Methylenecycloartanol + S-Adenosyl-L-homocysteine + H+ | cytosol | - | ECKD2_RS05645 or WP_000816232.1 | -
S-Adenosyl-L-methionine:cytochrome-c-L-lysine N6-methyltransferase | Protein N6,N6-dimethyl-L-lysine + S-Adenosyl-L-methionine <-> Protein N6,N6,N6-trimethyl-L-lysine + S-Adenosyl-L-homocysteine | cytosol | - | ECKD2_RS02885 | -
S-Adenosyl-L-methionine:calmodulin-L-lysine N6-methyltransferase | S-Adenosyl-L-methionine + Calmodulin L-lysine <-> S-Adenosyl-L-homocysteine + Calmodulin N6-methyl-L-lysine + H+ | cytosol | - | ECKD2_RS02885 | -
S-adenosyl-L-methionine:16-methoxy-2,3-dihydro-3-hydroxytabersonine N-methyltransferase | 16-Methoxy-2,3-dihydro-3-hydroxytabersonine + S-Adenosyl-L-methionine <-> S-Adenosyl-L-homocysteine + Deacetoxyvindoline + H+ | cytosol | - | ECKD2_RS10715 or WP_000296898.1 | -
S-Adenosyl-L-methionine:5,7,4-trihydroxyflavone 4-O-methyltransferase | S-Adenosyl-L-methionine + Apigenin <-> Acacetin + S-Adenosyl-L-homocysteine + H+ | cytosol | - | ECKD2_RS01065 or WP_000098911.1 | -
hydroxycinnamoyl-CoA:anthocyanidin 3,5-diglucoside 5-O-glucoside-6-O-hydroxycinnamoyltransferase | Caffeoyl-CoA + Pelargonidin 3,5-di-beta-D-glucoside <-> CoA + H+ + Pelargonidin 3-glucoside 5-caffeoylglucoside | cytosol | - | ECKD2_RS16555 | -
hydroxycinnamoyl-CoA:anthocyanidin 3,5-diglucoside 5-O-glucoside-6-O-hydroxycinnamoyltransferase | Caffeoyl-CoA + Delphinidin 3,5-diglucoside <-> CoA + Delphinidin 3-glucoside 5-caffoyl-glucoside + H+ | cytosol | - | ECKD2_RS16555 | -
hydroxycinnamoyl-CoA:anthocyanidin 3,5-diglucoside 5-O-glucoside-6-O-hydroxycinnamoyltransferase | 4-coumaroyl-CoA(4-) + Pelargonidin 3,5-di-beta-D-glucoside <-> Pelargonidin 3-O-beta-D-glucoside 5-O-(6-coumaroyl-beta-D-glucoside) + CoA | cytosol | - | ECKD2_RS16555 | -
hydroxycinnamoyl-CoA:anthocyanidin 3,5-diglucoside 5-O-glucoside-6-O-hydroxycinnamoyltransferase | 4-coumaroyl-CoA(4-) + Delphinidin 3,5-diglucoside <-> Delphinidin 3-O-beta-D-glucoside 5-O-(6-coumaroyl-beta-D-glucoside) + CoA | cytosol | - | ECKD2_RS16555 | -
hydroxycinnamoyl-CoA:anthocyanidin 3,5-diglucoside 5-O-glucoside-6-O-hydroxycinnamoyltransferase | Caffeoyl-CoA + Cyanin <-> Cyanidin 3-glucoside 5-caffeoylglucoside + CoA + H+ | cytosol | - | ECKD2_RS16555 | -
hydroxycinnamoyl-CoA:anthocyanidin 3,5-diglucoside 5-O-glucoside-6-O-hydroxycinnamoyltransferase | 4-coumaroyl-CoA(4-) + Cyanin <-> Cyanidin 3-O-beta-D-glucoside 5-O-(6-coumaroyl-beta-D-glucoside) + CoA | cytosol | - | ECKD2_RS16555 | -
Kievitone-hydrate hydro-lyase | Kievitone hydrate <-> H2O + Kievitone | cytosol | - | ECKD2_RS13370 | -
4-Methylumbelliferyl-acetate acylhydrolase | 4-Methylumbelliferyl acetate + H2O <-> Acetate + H+ + Hymecromone | cytosol | - | ECKD2_RS20750 or WP_000801813.1 | -
Malonyl-CoA:anthranilate N-malonyltransferase | anthranilate + Malonyl-CoA <-> CoA + N-Malonylanthranilate | cytosol | - | ECKD2_RS10860 or WP_001186656.1 | -
(R)-mandelate:NAD+ 2-oxidoreductase | NAD+ + (R)-Mandelate <-> Benzoylformate + H+ + NADH | cytosol | - | WP_000799956.1 or WP_001289165.1 or ECKD2_RS12415 | -
quercetin:oxygen 2,3-oxidoreductase (decyclizing) | O2 + Quercetin <-> 2-Protocatechoylphloroglucinolcarboxylate + carbon monoxide | cytosol | - | WP_000639821.1 | -
(R)-(+)-Citronellal:NAD+ Oxidoreductase | H2O + NAD+ + (R)-(+)-Citronellal <-> Citronellate + 2 H+ + NADH | cytosol | - | ECKD2_RS12415 or WP_001289165.1 or WP_000799956.1 | -
(S)-(-)-Citronellal:NAD+ Oxidoreductase | H2O + NAD+ + (S)-3,7-Dimethyloct-6-enal <-> Citronellate + 2 H+ + NADH | cytosol | - | ECKD2_RS12415 or WP_001289165.1 or WP_000799956.1 | -
UDPglucose:trans-cinnamate beta-D-glucosyltransferase | trans-Cinnamate + UDPglucose <-> trans-Cinnamoyl beta-D-glucoside + UDP | cytosol | - | WP_001064024.1 | -
thiomorpholine-3-carboxylate:NADP+ 5,6-oxidoreductase | NADP+ + Thiomorpholine 3-carboxylate <-> 3,4-Dehydrothiomorpholine-3-carboxylate + H+ + NADPH | cytosol | - | ECKD2_RS14975 or WP_001028095.1 | -
thiomorpholine-3-carboxylate:NAD+ 5,6-oxidoreductase | NAD+ + Thiomorpholine 3-carboxylate <-> 3,4-Dehydrothiomorpholine-3-carboxylate + H+ + NADH | cytosol | - | ECKD2_RS14975 or WP_001028095.1 | -
violaxanthin-neoxanthin isomerase (epoxide-opening) | Violaxanthin <-> Neoxanthin | cytosol | - | ECKD2_RS10025 or ECKD2_RS16155 | -
violaxanthin-neoxanthin isomerase (epoxide-opening) | 9-cis-Neoxanthin <-> 9-cis-Violaxanthin | cytosol | - | ECKD2_RS10025 or ECKD2_RS16155 | -